Cardiolipin Biosynthesis CL(i-12:0/i-18:0/i-15:0/a-25:0)[rac] (SMP0462222)

Organism: Homo sapiens
Category: Metabolite Pathway / Metabolic

Description:
Cardiolipin (CL) is an important component of the inner mitochondrial membrane where it constitutes about 20% of the total lipid composition. It is essential for the optimal function of numerous enzymes that are involved in mitochondrial energy metabolism (Wikipedia). Cardiolipin biosynthesis occurs mainly in the mitochondria, but there also exists an alternative synthesis route for CDP-diacylglycerol that takes place in the endoplasmic reticulum. This second route may supplement this pathway. All membrane-localized enzymes are coloured dark green in the image. First, dihydroxyacetone phosphate (or glycerone phosphate) from glycolysis is used by the cytosolic enzyme glycerol-3-phosphate dehydrogenase [NAD(+)] to synthesize sn-glycerol 3-phosphate. Second, the mitochondrial outer membrane enzyme glycerol-3-phosphate acyltransferase esterifies an acyl-group to the sn-1 position of sn-glycerol 3-phosphate to form 1-acyl-sn-glycerol 3-phosphate (lysophosphatidic acid or LPA). Third, the enzyme 1-acyl-sn-glycerol-3-phosphate acyltransferase converts LPA into phosphatidic acid (PA or 1,2-diacyl-sn-glycerol 3-phosphate) by esterifying an acyl-group to the sn-2 position of the glycerol backbone. PA is then transferred to the inner mitochondrial membrane to continue cardiolipin synthesis. Fourth, magnesium-dependent phosphatidate cytidylyltransferase catalyzes the conversion of PA into CDP-diacylglycerol. Fifth, CDP-diacylglycerol--glycerol-3-phosphate 3-phosphatidyltransferase synthesizes phosphatidylglycerophosphate (PGP). Sixth, phosphatidylglycerophosphatase and protein-tyrosine phosphatase dephosphorylates PGP to form phosphatidylglycerol (PG). Last, cardiolipin synthase catalyzes the synthesis of cardiolipin by transferring a phosphatidyl group from a second CDP-diacylglycerol to PG. It requires a divalent metal cation cofactor.

Reactions among these elements:
1. Dihydroxyacetone phosphate + NADH => Glycerol 3-phosphate + NAD; catalyst: Glycerol-3-phosphate dehydrogenase [NAD(+)], cytoplasmic (GPD1)
2. Isododecanoyl-CoA + Glycerol 3-phosphate => Coenzyme A + LysoPA(i-12:0/0:0); catalyst: Glycerol-3-phosphate acyltransferase (GPAM)
3. LysoPA(i-12:0/0:0) + Isooctadecanoyl-CoA => PA(i-12:0/i-18:0) + Coenzyme A; catalyst: 1-Acyl-sn-glycerol-3-phosphate acyltransferase epsilon (AGPAT5)
4. Cytidine triphosphate + PA(i-12:0/i-18:0) => Pyrophosphate + CDP-DG(i-12:0/i-18:0); catalyst: Phosphatidate cytidylyltransferase 2 (CDS2)
5. CDP-DG(i-12:0/i-18:0) + Glycerol 3-phosphate => PGP(i-12:0/i-18:0) + Cytidine monophosphate; catalyst: CDP-diacylglycerol--glycerol-3-phosphate 3-phosphatidyltransferase, mitochondrial (PGS1)

Proteins:
Glycerol-3-phosphate dehydrogenase [NAD(+)], cytoplasmic (GPD1, P21695); 1-Acyl-sn-glycerol-3-phosphate acyltransferase epsilon (AGPAT5, Q9NUQ2); Phosphatidate cytidylyltransferase 2 (CDS2, O95674); CDP-diacylglycerol--glycerol-3-phosphate 3-phosphatidyltransferase, mitochondrial (PGS1, Q32NB8); Phosphatidylglycerophosphatase and protein-tyrosine phosphatase 1 (PTPMT1, Q8WUK0); Cardiolipin synthase (CRLS1, Q9UJA2); Glycerol-3-phosphate acyltransferase

Genes in the diagram:
GPAM

Metabolites:
CDP-DG(i-12:0/i-18:0); CDP-DG(i-15:0/a-25:0); Coenzyme A; Cytidine monophosphate; Cytidine triphosphate; Dihydroxyacetone phosphate; Glycerol 3-phosphate; Hydrogen Ion; Isododecanoyl-CoA; Isooctadecanoyl-CoA; LysoPA(i-12:0/0:0); NAD; NADH; PA(i-12:0/i-18:0); PG(16:0/16:0); PGP(i-12:0/i-18:0); Phosphate; Pyrophosphate; Water

References:
PMID 16678169, PMID 21173190, PMID 22409430, PMID 16460752, PMID 24549054, PMID 7772607, PMID 14702039, PMID 17974005